Citrate cycle (TCA cycle) in Staphylococcus warneri
Subsystem of 1292.160 (emmamglass/Bacterial_Pathogens_GENRE_Database), a genome-scale metabolic model of Staphylococcus warneri. It holds 14 reactions and 19 genes.
The model file names no subsystems; reactions are grouped by the subsystem or pathway that their identifiers have in BiGG, VMH, KEGG or MetaCyc, so a group may be only a fragment of its pathway.
Gene identifiers with a prefix, such as swa:A284_02685, appear to be sequence matches in KEGG and can belong to other species.

1. (S)-Malate:(acceptor) oxidoreductase (rxn05815_c), EC 1.1.5.4
   L-Malate + A <=> Oxaloacetate + AH2  (cytosol)
   Genes: swa:A284_02685 or swa:A284_01420 or scar:DWB96_13060

2. Malate Dehydrogenase (Nad) (rxn34245_c), EC 1.1.1.299, 1.1.1.37
   NAD + L-Malate <=> NADH + Oxaloacetate + H+  (cytosol)
   Genes: swa:A284_09860

3. Citrate Synthase (rxn34204_c), EC 2.3.3.1, 2.3.3.16, 2.3.3.3
   H2O + Acetyl-CoA + Oxaloacetate => CoA + H+ + Citrate  (cytosol)
   Genes: sdo:SD1155_10490

4. Aconitate Hydratase (rxn33231_c), EC 4.2.1.3, 4.2.1.4
   Citrate <=> H2O + cis-Aconitate  (cytosol)
   Genes: swa:A284_06880

5. Aconitate Hydratase, Cytoplasmic, Putative / Citrate Hydro-Lyase/Aconitase, Putative (rxn34304_c), EC 4.2.1.3
   cis-Aconitate + H2O <=> Isocitrate  (cytosol)
   Genes: swa:A284_06880

6. Isocitrate:Nadp+ Oxidoreductase (rxn32171_c), EC 1.1.1.42
   NADP + Isocitrate <=> NADPH + H+ + Oxalosuccinate  (cytosol)
   Genes: sdo:SD1155_10485

7. IDH (ambiguous) (rxn25051_c), EC 1.1.1.42, 4.1.1.-
   Oxalosuccinate + H+ => CO2 + 2-Oxoglutarate  (cytosol)
   Genes: sdo:SD1155_10485

8. 2-Oxoglutarate Dehydrogenase E1 Component, Putative / Oxoglutarate Decarboxylase, Putative / Alpha-Ketoglutaric Dehydrogenase, Putative (rxn31217_c), EC 1.2.4.2
   2-Oxoglutarate + TPP + H+ => 3-Carboxy-1-hydroxypropyl-ThPP + CO2  (cytosol)
   Genes: swa:A284_06570

9. 2-oxoglutarate dehydrogenase E1 component, putative / oxoglutarate decarboxylase, putative / alpha-ketoglutaric dehydrogenase, putative (rxn31243_c), EC 1.2.4.2
   3-Carboxy-1-hydroxypropyl-ThPP + Enzyme N6-(lipoyl)lysine <=> TPP + S-Succinyldihydrolipoamide-E  (cytosol)
   Genes: swa:A284_06570

10. 2-oxoacid dehydrogenase family protein (rxn31235_c), EC 2.3.1.61
   Dihydrolipoamide-E + Succinyl-CoA <=> S-Succinyldihydrolipoamide-E + CoA  (cytosol)
   Genes: sdo:SD1155_09220

11. Complex_II (rxn30643_c), EC 1.3.5.1
   Succinate + Q <=> Fumarate + QH2  (cytosol)
   Genes: swa:A284_08125 or gap:GAPWK_1458 or swa:A284_08130 or lff:LBFF_1733 or sdo:SD1155_07970

12. Fumarate Hydratase (rxn33856_c), EC 4.2.1.2
   L-Malate <=> H2O + Fumarate  (cytosol)
   Genes: ccv:CCV52592_0433 or sdo:SD1155_11125

13. Succinate Thiokinase (rxn28991_c), EC 6.2.1.5
   ATP + CoA + Succinate <=> ADP + Phosphate + Succinyl-CoA  (cytosol)
   Genes: swa:A284_07385 or sdo:SD1155_08400

14. Pyruvic Carboxylase (rxn28116_c), EC 6.4.1.1
   ATP + Pyruvate + H2CO3 => ADP + Phosphate + Oxaloacetate + H+  (cytosol)
   Genes: swa:A284_08260

Genes: sdo:SD1155_09220, swa:A284_02685, swa:A284_01420, scar:DWB96_13060, swa:A284_08125, gap:GAPWK_1458, swa:A284_08130, lff:LBFF_1733, sdo:SD1155_07970, swa:A284_06880, swa:A284_07385, sdo:SD1155_08400, ccv:CCV52592_0433, sdo:SD1155_11125, sdo:SD1155_10485, swa:A284_09860, swa:A284_08260, swa:A284_06570, sdo:SD1155_10490